One subsystem of KBase model GCF_001553935.1, a genome-scale metabolic model of Actinomyces oris: 19 reactions and 9 genes.
The model file names no subsystems; reactions are grouped by the subsystem or pathway that their identifiers have in BiGG, VMH, KEGG or MetaCyc, so a group may be only a fragment of its pathway.

1. biotin-carboxyl-carrier-protein:carbon-dioxide ligase (ADP-forming), EC 6.3.4.14
   ATP + H2CO3 + Holo-[carboxylase] <=> ADP + Phosphate + H+ + Carboxybiotin-carboxyl-carrier protein  (cytosol)
   Genes: AXE84_RS10955
   KEGG R04385

2. (3R)-3-Hydroxypalmitoyl-[acyl-carrier-protein]:NADP+ oxidoreductase, EC 1.1.1.100, 2.3.1.85, 2.3.1.86
   NADP + R-3-hydroxypalmitoyl-acyl-carrierprotein- <=> NADPH + 3-oxohexadecanoyl-acp  (cytosol)
   Genes: AXE84_RS03815 and AXE84_RS11915 and AXE84_RS09510
   KEGG R04543

3. (3R)-3-Hydroxydodecanoyl-[acyl-carrier-protein]:NADP+ oxidoreductase, EC 1.1.1.100, 2.3.1.85, 2.3.1.86
   NADP + D-3-Hydroxydodecanoyl-[acp] <=> NADPH + 3-oxododecanoyl-acp  (cytosol)
   Genes: AXE84_RS03815 and AXE84_RS11915 and AXE84_RS09510
   KEGG R04964

4. (3R)-3-Hydroxydecanoyl-[acyl-carrier-protein]:NADP+ oxidoreductase, EC 1.1.1.100, 2.3.1.85, 2.3.1.86
   NADP + (R)-3-Hydroxydecanoyl-[acyl-carrier protein] <=> NADPH + H+ + 3-oxodecanoyl-acp  (cytosol)
   Genes: AXE84_RS03815 and AXE84_RS11915 and AXE84_RS09510
   KEGG R04534

5. (3R)-3-Hydroxyhexanoyl-[acyl-carrier-protein]:NADP+ oxidoreductase, EC 1.1.1.100, 2.3.1.85, 2.3.1.86
   NADP + D-3-Hydroxyhexanoyl-[acp] <=> NADPH + 3-Oxohexanoyl-[acp]  (cytosol)
   Genes: AXE84_RS03815 and AXE84_RS11915 and AXE84_RS09510
   KEGG R04953

6. fatty-acid--CoA ligase (hexadecenoate), peroxisomal
   ATP + CoA + hexadecenoate => PPi + AMP + Hexadecenoyl-CoA  (cytosol)
   Genes: AXE84_RS09535 and AXE84_RS08915 and AXE84_RS09540 and AXE84_RS08920

7. (3R)-3-Hydroxybutanoyl-[acyl-carrier protein]:NADP+ oxidoreductase, EC 1.1.1.100, 2.3.1.85, 2.3.1.86
   NADP + (R)-3-Hydroxybutanoyl-[acyl-carrier protein] <=> NADPH + Acetoacetyl-ACP  (cytosol)
   Genes: AXE84_RS03815 and AXE84_RS11915 and AXE84_RS09510
   KEGG R04533

8. Acyl-[acyl-carrier-protein]:malonyl-[acyl-carrier-protein] C-acyltransferase (decarboxylating), EC 2.3.1.179, 2.3.1.180, 2.3.1.41
   Malonyl-acyl-carrierprotein- + Acetyl-ACP <=> CO2 + Acetoacetyl-ACP + ACP  (cytosol)
   Genes: AXE84_RS10265
   KEGG R04355

9. acetyl-CoA:[acyl-carrier-protein] S-acetyltransferase, EC 2.3.1.179, 2.3.1.180, 2.3.1.38
   Acetyl-CoA + ACP <=> CoA + Acetyl-ACP  (cytosol)
   Genes: AXE84_RS10265
   KEGG R01624

10. fatty-acyl-ACP synthase (n-C14:0ACP), mitochondrial
   H2O + 2 NADP + CO2 + Myristoyl-ACP + ACP => 2 NADPH + 2 H+ + Dodecanoyl-ACP + Malonyl-acyl-carrierprotein-  (cytosol)

11. dodecanoyl-[acyl-carrier-protein]:malonyl-[acyl-carrier-protein] C-acyltransferase (decarboxylating), EC 2.3.1.179, 2.3.1.180, 2.3.1.41
   Dodecanoyl-ACP + Malonyl-acyl-carrierprotein- => CO2 + 3-oxotetradecanoyl-acp + ACP  (cytosol)
   Genes: AXE84_RS10265
   KEGG R04726

12. (3R)-3-Hydroxytetradecanoyl-[acyl-carrier-protein]:NADP+ oxidoreductase, EC 1.1.1.100, 2.3.1.85, 2.3.1.86
   NADP + HMA <=> NADPH + 3-oxotetradecanoyl-acp  (cytosol)
   Genes: AXE84_RS03815 and AXE84_RS11915 and AXE84_RS09510
   KEGG R04566

13. butyryl-[acyl-carrier protein]:malonyl-[acyl-carrier-protein] C-acyltransferase (decarboxylating), EC 2.3.1.179, 2.3.1.180, 2.3.1.41
   Butyryl-ACP + Malonyl-acyl-carrierprotein- => CO2 + 3-Oxohexanoyl-[acp] + ACP  (cytosol)
   Genes: AXE84_RS10265
   KEGG R04952

14. hexanoyl-[acyl-carrier protein]:malonyl-[acyl-carrier-protein] C-acyltransferase (decarboxylating), EC 2.3.1.179, 2.3.1.180, 2.3.1.41
   H+ + Hexanoyl-ACP + Malonyl-acyl-carrierprotein- => CO2 + 3-oxooctanoyl-acp + ACP  (cytosol)
   Genes: AXE84_RS10265
   KEGG R04957

15. (3R)-3-Hydroxyoctanoyl-[acyl-carrier-protein]:NADP+ oxidoreductase, EC 1.1.1.100, 2.3.1.85, 2.3.1.86
   NADP + (R)-3-Hydroxyoctanoyl-[acyl-carrier protein] <=> NADPH + H+ + 3-oxooctanoyl-acp  (cytosol)
   Genes: AXE84_RS03815 and AXE84_RS11915 and AXE84_RS09510
   KEGG R04536

16. Decanoyl-[acyl-carrier protein]:malonyl-[acyl-carrier-protein] C-acyltransferase (decarboxylating), EC 2.3.1.179, 2.3.1.180, 2.3.1.41
   Decanoyl-ACP + Malonyl-acyl-carrierprotein- => CO2 + 3-oxododecanoyl-acp + ACP  (cytosol)
   Genes: AXE84_RS10265
   KEGG R04963

17. Tetradecanoyl-[acyl-carrier protein]:malonyl-[acyl-carrier-protein] C-acyltransferase (decarboxylating), EC 2.3.1.179, 2.3.1.180, 2.3.1.41
   Myristoyl-ACP + Malonyl-acyl-carrierprotein- => CO2 + 3-oxohexadecanoyl-acp + ACP  (cytosol)
   Genes: AXE84_RS10265
   KEGG R04968

18. Octanoyl-[acyl-carrier protein]:malonyl-[acyl-carrier-protein] C-acyltransferase (decarboxylating), EC 2.3.1.179, 2.3.1.180, 2.3.1.41
   Octanoyl-ACP + Malonyl-acyl-carrierprotein- => CO2 + 3-oxodecanoyl-acp + ACP  (cytosol)
   Genes: AXE84_RS10265
   KEGG R04960

19. Palmitate:CoA ligase (AMP-forming), EC 6.2.1.3
   ATP + CoA + Palmitate => PPi + AMP + H+ + Palmitoyl-CoA  (cytosol)
   Genes: AXE84_RS09535 and AXE84_RS08920 and AXE84_RS09540 and AXE84_RS08915
   KEGG R01280

Subsystem: Fatty acid biosynthesis